Lipopolysaccharide biosynthesis in Helicobacter pylori J99
Subsystem of 85963.7 (emmamglass/PATHGENN), a genome-scale metabolic model of Helicobacter pylori J99. It holds 19 reactions and 20 genes.
The model file names no subsystems; reactions are grouped by the subsystem or pathway that their identifiers have in BiGG, VMH, KEGG or MetaCyc, so a group may be only a fragment of its pathway.
The model names genes by KEGG entries, such as hpj:jhp_0791. These are probably homologs, not this organism's own genes.

- Sedoheptulose7-phosphate <=> D-Glycero-D-manno-heptose7-phosphate in the cytosol. sedoheptulose 7-phosphate isomerase (EC 5.3.1.28), encoded by hpj:jhp_0791.
- ATP + D-Glycero-D-manno-heptose7-phosphate <=> ADP + H+ + D-Glycero-D-manno-heptose1-7-bisphosphate in the cytosol. D-glycero-D-manno-heptose 7-phosphate kinase (EC 2.7.1.167), encoded by hpj:jhp_0792.
- D-Glycero-D-manno-heptose1-7-bisphosphate + H2O <=> D-Glycero-D-manno-heptose1-phosphate + Phosphate in the cytosol. D-Glycero-Beta-D-Manno-Heptose 1,7-Bisphosphate 7-Phosphohydrolase (EC 3.1.3.82), encoded by hpj:jhp_0794.
- ATP + D-Glycero-D-manno-heptose1-phosphate => PPi + ADP-D-glycero-D-manno-heptose in the cytosol. D-glycero-D-manno-hepose 1-phosphate adenyltransferase (EC 2.7.7.70), encoded by hpj:jhp_0792.
- ADP-D-glycero-D-manno-heptose <=> ADP-L-glycero-D-manno-heptose in the cytosol. ADP-D-glycero-D-manno-heptose 6-epimerase (EC 5.1.3.20), encoded by hpj:jhp_0793.
- Sedoheptulose7-phosphate <=> (5R)-5-[(1R)-1-hydroxy-2-(phosphonatooxy)ethyl]-alpha-D-lyxopyranose in the cytosol. D-glycero-alpha-D-manno-heptose 7-phosphate aldose-ketose-isomerase (EC 5.3.1.28), encoded by hpj:jhp_0791.
- D-Arabinose5-phosphate + H2O + Phosphoenolpyruvate => Phosphate + 3-Deoxy-D-manno-octulosonate8-phosphate in the cytosol. 2-Dehydro-3-deoxy-D-octonate-8-phosphate (EC 2.5.1.55, 4.1.2.16), encoded by hpj:jhp_0003.
- 3-Deoxy-D-manno-octulosonate8-phosphate + H2O => Phosphate + KDO in the cytosol. 3-Deoxy-Manno-Octulosonate-8-Phosphatase (EC 3.1.3.45), encoded by era:ERE_05920 or hpj:jhp_1478.
- KDO + CTP => CMP-KDO + PPi + H+ in the cytosol. CTP:3-deoxy-D-manno-octulosonate cytidylyltransferase (EC 2.7.7.38), encoded by hpj:jhp_0215.
- KDO-lipid IV(A) + CMP-KDO <=> kdo2-lipid iva + CMP + H+ in the cytosol. Cmp-3-Deoxy-D-Manno-Oct-2-Ulosonate:(Kdo)-Lipid Iva 3-Deoxy-D-Manno-Oct-2-Ulosonate Transferase (EC 2.4.99.13), encoded by hpj:jhp_0891 or hhl:Halha_2401 or aace:A0U92_05830 or hor:Hore_18890.
- kdo2-lipid iva + Dodecanoyl-ACP <=> Lauroyl-KDO2-lipid IV(A) + ACP in the cytosol. LAUROYLACYLTRAN-RXN (EC 2.3.1.-, 2.3.1.241), encoded by hpj:jhp_0265.
- UDP-2,3-bis(3-hydroxytetradecanoyl)glucosamine + ACP <=> UDP-3-O-(beta-hydroxymyristoyl)-D-glucosamine + HMA in the cytosol. (3R)-3-Hydroxymyristoyl-[Acyl-Carrier Protein]:Udp-3-O-[(3R)-3-Hydroxymyristoyl]-Alpha-D-Glucosamine N-Acetyltransferase (EC 2.3.1.191), encoded by hpj:jhp_0182.
- UDP-3-O-(beta-hydroxymyristoyl)-N-acetylglucosamine + H2O <=> UDP-3-O-(beta-hydroxymyristoyl)-D-glucosamine + Acetate in the cytosol. LpxC deacetylase (EC 3.5.1.108), encoded by hpj:jhp_0373.
- UDP-N-acetylglucosamine + H+ + HMA <=> UDP-3-O-(beta-hydroxymyristoyl)-N-acetylglucosamine + ACP in the cytosol. (R)-3-Hydroxytetradecanoly-[Acyl-Carrier-Protein]:Udp-N-Acetyl-Glucosamine 3-O-(3-Hydroxytetradecanoyl)Transferase (EC 2.3.1.129), encoded by hpj:jhp_1289.
- Lipid IV(A) + CMP-KDO <=> KDO-lipid IV(A) + CMP + H+ in the cytosol. Cmp-3-Deoxy-D-Manno-Oct-2-Ulosonate:Lipid Iva 3-Deoxy-D-Manno-Oct-2-Ulosonate Transferase (EC 2.4.99.12), encoded by hpj:jhp_0891 or hhl:Halha_2401 or aace:A0U92_05830 or hor:Hore_18890.
- (5R)-5-[(1R)-1-hydroxy-2-(phosphonatooxy)ethyl]-1-O-phosphonato-alpha-D-lyxopyranose + H2O <=> 1-O-phosphonato-D-glycero-alpha-D-manno-heptopyranose + Phosphate in the cytosol. D-Glycero-Alpha-D-Manno-Heptose 1,7-Bisphosphate 7-Phosphohydrolase (EC 3.1.3.83), encoded by hpj:jhp_0794.
- H2O + UDP-2,3-bis(3-hydroxytetradecanoyl)glucosamine => UMP + 2 H+ + Lipid X in the cytosol. Udp-2,3-Diacylglucosamine Pyrophosphatase (EC 3.6.1.54), encoded by hpj:jhp_0987.
- UDP-2,3-bis(3-hydroxytetradecanoyl)glucosamine + Lipid X <=> Lipid A disaccharide + UDP in the cytosol. Udp-2,3-Bis(3-Hydroxytetradecanoyl)Glucosamine:2,3-Bis-(3-Hydroxytetradecanoyl)-Alpha-D-Glucosaminyl-1-Phosphate 2,3-Bis(3-Hydroxytetradecanoyl)-Glucosaminyltransferase (EC 2.4.1.182), encoded by bacc:BRDCF_p905 or hpj:jhp_0801.
- ATP + Lipid A disaccharide <=> ADP + H+ + Lipid IV(A) in the cytosol. Lipid-A 4'-Kinase (EC 2.7.1.130), encoded by hpj:jhp_0311.

Genes: hpj:jhp_0793, hpj:jhp_0215, hpj:jhp_0791, hpj:jhp_0891, hhl:Halha_2401, aace:A0U92_05830, hor:Hore_18890, era:ERE_05920, hpj:jhp_1478, bacc:BRDCF_p905, hpj:jhp_0801, hpj:jhp_0003, hpj:jhp_0373, hpj:jhp_0794, hpj:jhp_0792, hpj:jhp_0987, hpj:jhp_0265, hpj:jhp_0311, hpj:jhp_0182, hpj:jhp_1289